Organism: Homo sapiens
Category: Metabolic

Summary:
A triglyceride (TG, triacylglycerol, TAG, or triacylglyceride) is an ester derived from glycerol and three fatty acids. Triglycerides are the main constituents of body fat in humans and other animals, as well as vegetable fat. They are also present in the blood to enable the bidirectional transference of adipose fat and blood glucose from the liver, and are a major component of human skin oils. (Wikipedia) De novo biosynthesis of triglycerides is also known as the phosphatidic acid pathway, and it is mainly associated with the liver and adipose tissue. All membrane-localized enzymes are coloured dark green in the image. First, dihydroxyacetone phosphate (or glycerone phosphate) from glycolysis is used by the cytosolic enzyme glycerol-3-phosphate dehydrogenase [NAD(+)] to synthesize sn-glycerol 3-phosphate. Second, the mitochondrial outer membrane enzyme glycerol-3-phosphate acyltransferase esterifies an acyl-group to the sn-1 position of sn-glycerol 3-phosphate to form 1-acyl-sn-glycerol 3-phosphate (lysophosphatidic acid or LPA). The next three steps are localized to the endoplasmic reticulum membrane. The enzyme 1-acyl-sn-glycerol-3-phosphate acyltransferase converts LPA into phosphatidic acid (1,2-diacyl-sn-glycerol 3-phosphate) by esterifying an acyl-group to the sn-2 position of the glycerol backbone. Next, magnesium-dependent phosphatidate phosphatase catalyzes the conversion of phosphatidic acid into diacylglycerol. Last, the enzyme diacylglycerol O-acyltransferase synthesizes triacylglycerol from diacylglycerol and a fatty acyl-CoA.

Proteins:
Glycerol-3-phosphate acyltransferase 1, mitochondrial (GPAM, Q9HCL2); Glycerol-3-phosphate dehydrogenase [NAD(+)], cytoplasmic (GPD1, P21695); 1-acyl-sn-glycerol-3-phosphate acyltransferase alpha (AGPAT1, Q99943); Diacylglycerol O-acyltransferase 1 (DGAT1, O75907); Phosphatidate phosphatase LPIN1 (LPIN1, Q14693)

Metabolites:
Coenzyme A; DG(22:0/24:1(15Z)/0:0); Dihydroxyacetone phosphate; Docosanoyl-CoA; Glycerol 3-phosphate; Hydrogen Ion; LPA(22:0/0:0); NAD; NADH; Nervonoyl-CoA; PA(22:0/24:1(15Z)); Phosphate; TG(22:0/24:1(15Z)/24:1(15Z)); Water

Reactions:
1. NADH + Dihydroxyacetone phosphate + Hydrogen Ion => NAD + Glycerol 3-phosphate; catalysed by Glycerol-3-phosphate dehydrogenase [NAD(+)], cytoplasmic (GPD1)
2. Docosanoyl-CoA + Glycerol 3-phosphate => Coenzyme A + LPA(22:0/0:0); catalysed by Glycerol-3-phosphate acyltransferase 1, mitochondrial (GPAM)
3. Nervonoyl-CoA + LPA(22:0/0:0) => Coenzyme A + PA(22:0/24:1(15Z)); catalysed by 1-acyl-sn-glycerol-3-phosphate acyltransferase alpha (AGPAT1)
4. Water + PA(22:0/24:1(15Z)) => DG(22:0/24:1(15Z)/0:0) + Phosphate; catalysed by Phosphatidate phosphatase LPIN1 (LPIN1)
5. Nervonoyl-CoA + DG(22:0/24:1(15Z)/0:0) => Coenzyme A + TG(22:0/24:1(15Z)/24:1(15Z)); catalysed by Diacylglycerol O-acyltransferase 1 (DGAT1)

Linked pathways:
Glycolysis via Dihydroxyacetone phosphate

References:
PMID 18238778, PMID 21873652, PMID 16214399, PMID 8944226, PMID 24549054, PMID 7772607, PMID 14702039, PMID 17974005

Pathway: De Novo Triacylglycerol Biosynthesis TG(22:0/24:1(15Z)/24:1(15Z)) (SMP0019795, PW020670)